3,8-divinyl-chlorophyllide a biosynthesis II (anaerobic) in Nostoc punctiforme
Subsystem of Nostoc-punctiforme (paromita98/RECONSTRUCTION-OF-GENOME-SCALE-METABOLIC-MODEL), a genome-scale metabolic model of Nostoc punctiforme. It holds 6 reactions and 8 genes.

1. Uroporphyrinogen-III carboxy-lyase (rxn02288_c0), EC 4.1.1.37
   4 H+ + UroporphyrinogenIII -> 4 CO2 + CoproporphyrinogenIII  (cytosol)
   Genes: NC_010628_1_3167467_3166457
   KEGG R03197; MetaNetX MNXR105140

2. coproporphyrinogen-III:S-adenosyl-L-methionine oxidoreductase(decarboxylating) (rxn04704_c0), EC 1.3.98.3
   2 S-Adenosyl-L-methionine + CoproporphyrinogenIII -> 2 CO2 + 2 L-Methionine + ProtoporphyrinogenIX + 2 5'-Deoxyadenosine  (cytosol)
   Genes: NC_010628_1_5698732_5697767
   KEGG R06895; MetaNetX MNXR96881

3. Magnesium-protoporphyrin IX chelatase (rxn02733_c0), EC 6.6.1.1
   H2O + ATP + Protoporphyrin + Mg <-> Phosphate + 3 H+ + ADP + Mg-protoporphyrin IX  (cytosol)
   Genes: NC_010628_1_1622932_1624941 and NC_010628_1_3318847_3322578 and NC_010628_1_7791021_7792079
   KEGG R03877; MetaNetX MNXR101721

4. S-adenosyl-L-methionine:magnesium-protoporphyrin-IX O-methyltransferase (rxn02959_c0), EC 2.1.1.11
   S-Adenosyl-L-methionine + Mg-protoporphyrin IX <-> S-Adenosyl-homocysteine + Mg-Protoporphyrin IX 13-monomethyl ester  (cytosol)
   Genes: NC_010628_1_1943007_1942339
   KEGG R04237; MetaNetX MNXR101728

5. Uroporphyrinogen I carboxy-lyase (rxn03384_c0), EC 4.1.1.37
   4 H+ + UroporphyrinogenI -> 4 CO2 + CoproporphyrinogenI  (cytosol)
   Genes: NC_010628_1_3167467_3166457
   KEGG R04972; MetaNetX MNXR105141

6. ATP-dependent ferredoxin:protochlorophyllide-a 7,8-oxidoreductase (rxn04160_c0), EC 1.3.7.7
   2 H2O + 2 ATP + Protochlorophyllide + 2 Reducedferredoxin -> 2 Phosphate + 2 ADP + Chlorophyllide + 2 Oxidizedferredoxin  (cytosol)
   Genes: NC_010628_1_5499590_5498190 and NC_010628_1_6112356_6110833